# Fatty acid degradation - Novosphingobium sp. Gsoil 351
KEGG pathway nog00071
Organism: Novosphingobium sp. Gsoil 351 (Prokaryotes > Bacteria > Alphaproteobacteria > Novosphingobium)
Projected from a reference pathway through KEGG orthologs, so not all of it need apply to this organism.
Only part of this genome's gene assignments is listed here.
Class: Metabolism > Lipid metabolism

## beta-Oxidation (module M00087, complete in this genome)
Step 1: Palmitoyl-CoA => trans-Hexadec-2-enoyl-CoA. Palmitoyl-CoA + FAD <=> trans-Hexadec-2-enoyl-CoA + FADH2 (R01279, EC 1.3.8.7, 1.3.8.8). Catalysed by acyl-CoA dehydrogenase: GKE62_03580, GKE62_07840, GKE62_08930, GKE62_12875, GKE62_14620, GKE62_16255; long-chain-acyl-CoA dehydrogenase: GKE62_10400.
Step 2: trans-Hexadec-2-enoyl-CoA <=> (S)-3-Hydroxyhexadecanoyl-CoA. (S)-3-Hydroxyhexadecanoyl-CoA <=> trans-Hexadec-2-enoyl-CoA + H2O (R04738, EC 4.2.1.17). Catalysed by enoyl-CoA hydratase: GKE62_07480.
Step 3: (S)-3-Hydroxyhexadecanoyl-CoA <=> 3-Oxopalmitoyl-CoA. (S)-3-Hydroxyhexadecanoyl-CoA + NAD+ <=> 3-Oxopalmitoyl-CoA + NADH + H+ (R04737, EC 1.1.1.35). Catalysed by 3-hydroxyacyl-CoA dehydrogenase: GKE62_12670.
Step 4: 3-Oxopalmitoyl-CoA <=> Tetradecanoyl-CoA + Acetyl-CoA. Tetradecanoyl-CoA + Acetyl-CoA <=> CoA + 3-Oxopalmitoyl-CoA (R03991, EC 2.3.1.16). Catalysed by acetyl-CoA acyltransferase: GKE62_09325, GKE62_13090.
Step 5: Tetradecanoyl-CoA => trans-Tetradec-2-enoyl-CoA. Tetradecanoyl-CoA + FAD <=> trans-Tetradec-2-enoyl-CoA + FADH2 (R03990, EC 1.3.8.7, 1.3.8.8). Catalysed by acyl-CoA dehydrogenase: GKE62_03580, GKE62_07840, GKE62_08930, GKE62_12875, GKE62_14620, GKE62_16255; long-chain-acyl-CoA dehydrogenase: GKE62_10400.
Step 6: trans-Tetradec-2-enoyl-CoA <=> (S)-3-Hydroxytetradecanoyl-CoA. (S)-3-Hydroxytetradecanoyl-CoA <=> trans-Tetradec-2-enoyl-CoA + H2O (R04740, EC 4.2.1.17). Catalysed by enoyl-CoA hydratase: GKE62_07480.
Step 7: (S)-3-Hydroxytetradecanoyl-CoA <=> 3-Oxotetradecanoyl-CoA. (S)-3-Hydroxytetradecanoyl-CoA + NAD+ <=> 3-Oxotetradecanoyl-CoA + NADH (R04739, EC 1.1.1.35). Catalysed by 3-hydroxyacyl-CoA dehydrogenase: GKE62_12670.
Step 8: 3-Oxotetradecanoyl-CoA <=> Lauroyl-CoA + Acetyl-CoA. Lauroyl-CoA + Acetyl-CoA <=> CoA + 3-Oxotetradecanoyl-CoA (R03858, EC 2.3.1.16). Catalysed by acetyl-CoA acyltransferase: GKE62_09325, GKE62_13090.
Step 9: Lauroyl-CoA => 2-trans-Dodecenoyl-CoA. Lauroyl-CoA + FAD <=> 2-trans-Dodecenoyl-CoA + FADH2 (R03857, EC 1.3.8.7, 1.3.8.8). Catalysed by acyl-CoA dehydrogenase: GKE62_03580, GKE62_07840, GKE62_08930, GKE62_12875, GKE62_14620, GKE62_16255; long-chain-acyl-CoA dehydrogenase: GKE62_10400.
Step 10: 2-trans-Dodecenoyl-CoA <=> (S)-3-Hydroxydodecanoyl-CoA. (S)-3-Hydroxydodecanoyl-CoA <=> 2-trans-Dodecenoyl-CoA + H2O (R04170, EC 4.2.1.17). Catalysed by enoyl-CoA hydratase: GKE62_07480.
Step 11: (S)-3-Hydroxydodecanoyl-CoA <=> 3-Oxododecanoyl-CoA. (S)-3-Hydroxydodecanoyl-CoA + NAD+ <=> 3-Oxododecanoyl-CoA + NADH + H+ (R04741, EC 1.1.1.35). Catalysed by 3-hydroxyacyl-CoA dehydrogenase: GKE62_12670.
Step 12: 3-Oxododecanoyl-CoA <=> Decanoyl-CoA + Acetyl-CoA. Decanoyl-CoA + Acetyl-CoA <=> CoA + 3-Oxododecanoyl-CoA (R04742, EC 2.3.1.16). Catalysed by acetyl-CoA acyltransferase: GKE62_09325, GKE62_13090.
Step 13: Decanoyl-CoA => trans-Dec-2-enoyl-CoA. Decanoyl-CoA + FAD <=> trans-Dec-2-enoyl-CoA + FADH2 (R04754, EC 1.3.8.7, 1.3.8.8). Catalysed by acyl-CoA dehydrogenase: GKE62_03580, GKE62_07840, GKE62_08930, GKE62_12875, GKE62_14620, GKE62_16255; long-chain-acyl-CoA dehydrogenase: GKE62_10400.
Step 14: trans-Dec-2-enoyl-CoA <=> (S)-Hydroxydecanoyl-CoA. (S)-Hydroxydecanoyl-CoA <=> trans-Dec-2-enoyl-CoA + H2O (R04744, EC 4.2.1.17). Catalysed by enoyl-CoA hydratase: GKE62_07480.
Step 15: (S)-Hydroxydecanoyl-CoA <=> 3-Oxodecanoyl-CoA. (S)-Hydroxydecanoyl-CoA + NAD+ <=> 3-Oxodecanoyl-CoA + NADH + H+ (R04743, EC 1.1.1.35). Catalysed by 3-hydroxyacyl-CoA dehydrogenase: GKE62_12670.
Step 16: 3-Oxodecanoyl-CoA <=> Octanoyl-CoA + Acetyl-CoA. Octanoyl-CoA + Acetyl-CoA <=> CoA + 3-Oxodecanoyl-CoA (R03778, EC 2.3.1.16). Catalysed by acetyl-CoA acyltransferase: GKE62_09325, GKE62_13090.
Step 17: Octanoyl-CoA => trans-Oct-2-enoyl-CoA. Octanoyl-CoA + FAD <=> trans-Oct-2-enoyl-CoA + FADH2 (R03777, EC 1.3.8.7, 1.3.8.8). Catalysed by acyl-CoA dehydrogenase: GKE62_03580, GKE62_07840, GKE62_08930, GKE62_12875, GKE62_14620, GKE62_16255; long-chain-acyl-CoA dehydrogenase: GKE62_10400.
Step 18: trans-Oct-2-enoyl-CoA <=> (S)-3-Hydroxyoctanoyl-CoA. (S)-3-Hydroxyoctanoyl-CoA <=> trans-Oct-2-enoyl-CoA + H2O (R04746, EC 4.2.1.17). Catalysed by enoyl-CoA hydratase: GKE62_07480.
Step 19: (S)-3-Hydroxyoctanoyl-CoA <=> 3-Oxooctanoyl-CoA. (S)-3-Hydroxyoctanoyl-CoA + NAD+ <=> 3-Oxooctanoyl-CoA + NADH + H+ (R04745, EC 1.1.1.35). Catalysed by 3-hydroxyacyl-CoA dehydrogenase: GKE62_12670.
Step 20: 3-Oxooctanoyl-CoA <=> Hexanoyl-CoA + Acetyl-CoA. Hexanoyl-CoA + Acetyl-CoA <=> CoA + 3-Oxooctanoyl-CoA (R04747, EC 2.3.1.16). Catalysed by acetyl-CoA acyltransferase: GKE62_09325, GKE62_13090.
Step 21: Hexanoyl-CoA => trans-Hex-2-enoyl-CoA. Hexanoyl-CoA + FAD <=> trans-Hex-2-enoyl-CoA + FADH2 (R04751, EC 1.3.8.7, 1.3.8.8). Catalysed by acyl-CoA dehydrogenase: GKE62_03580, GKE62_07840, GKE62_08930, GKE62_12875, GKE62_14620, GKE62_16255; long-chain-acyl-CoA dehydrogenase: GKE62_10400.
Step 22: trans-Hex-2-enoyl-CoA <=> (S)-Hydroxyhexanoyl-CoA. (S)-Hydroxyhexanoyl-CoA <=> trans-Hex-2-enoyl-CoA + H2O (R04749, EC 4.2.1.17). Catalysed by enoyl-CoA hydratase: GKE62_07480.
Step 23: (S)-Hydroxyhexanoyl-CoA <=> 3-Oxohexanoyl-CoA. (S)-Hydroxyhexanoyl-CoA + NAD+ <=> 3-Oxohexanoyl-CoA + NADH + H+ (R04748, EC 1.1.1.35). Catalysed by 3-hydroxyacyl-CoA dehydrogenase: GKE62_12670.
Step 24: 3-Oxohexanoyl-CoA <=> Butanoyl-CoA + Acetyl-CoA. Acetyl-CoA + Butanoyl-CoA <=> CoA + 3-Oxohexanoyl-CoA (R01177, EC 2.3.1.16, 2.3.1.9). Catalysed by acetyl-CoA C-acetyltransferase: GKE62_04670, GKE62_04730, GKE62_16820, GKE62_16850; acetyl-CoA acyltransferase: GKE62_09325, GKE62_13090.
Step 25: Butanoyl-CoA => Crotonoyl-CoA. Butanoyl-CoA + FAD <=> FADH2 + Crotonoyl-CoA (R01175, EC 1.3.8.7). Catalysed by acyl-CoA dehydrogenase: GKE62_03580, GKE62_07840, GKE62_08930, GKE62_12875, GKE62_14620, GKE62_16255.
Step 26: Crotonoyl-CoA <=> (S)-3-Hydroxybutanoyl-CoA. (S)-3-Hydroxybutanoyl-CoA <=> Crotonoyl-CoA + H2O (R03026, EC 4.2.1.17). Catalysed by enoyl-CoA hydratase: GKE62_07480.
Step 27: (S)-3-Hydroxybutanoyl-CoA <=> Acetoacetyl-CoA. (S)-3-Hydroxybutanoyl-CoA + NAD+ <=> Acetoacetyl-CoA + NADH + H+ (R01975, EC 1.1.1.35). Catalysed by 3-hydroxyacyl-CoA dehydrogenase: GKE62_12670.
Step 28: Acetoacetyl-CoA <=> Acetyl-CoA. 2 Acetyl-CoA <=> CoA + Acetoacetyl-CoA (R00238, EC 2.3.1.16, 2.3.1.9). Catalysed by acetyl-CoA C-acetyltransferase: GKE62_04670, GKE62_04730, GKE62_16820, GKE62_16850; acetyl-CoA acyltransferase: GKE62_09325, GKE62_13090.

## Further reactions
  Hexadecanoic acid <=> Palmitoyl-CoA. ATP + Hexadecanoic acid + CoA <=> AMP + Palmitoyl-CoA + Diphosphate (R01280, EC 6.2.1.3). Catalysed by long-chain-fatty-acid---CoA ligase: GKE62_06185, GKE62_06245, GKE62_10540, GKE62_12295.
  Primary alcohol <=> Aldehyde. Primary alcohol + NAD+ <=> Aldehyde + NADH + H+ (R00623, EC 1.1.1.1). Catalysed by S-(hydroxymethyl)glutathione dehydrogenase / alcohol dehydrogenase: GKE62_00385, GKE62_03585.
  Aldehyde <=> Fatty acid. Aldehyde + NAD+ + H2O <=> Fatty acid + NADH + H+ (R00631, EC 1.2.1.3). Catalysed by aldehyde dehydrogenase (NAD+): GKE62_01785, GKE62_06350, GKE62_08685, GKE62_13165, GKE62_14015.
  Oxidized rubredoxin => Reduced rubredoxin. 2 Reduced rubredoxin + NAD+ + H+ <=> 2 Oxidized rubredoxin + NADH (R02000, EC 1.18.1.3). Catalysed by 3-phenylpropionate/trans-cinnamate dioxygenase ferredoxin reductase component: GKE62_05250, GKE62_13345.

## Modules complete in this genome
  beta-Oxidation, acyl-CoA synthesis (M00086)
  beta-Oxidation (M00087)
